A KEGG organism pathway
Organism: Mycobacterium sp. MS1601 (Prokaryotes > Bacteria > Actinomycetota > Mycobacterium)
Genes are placed on KEGG's reference pathway by orthology. The organism may not use every step.
Only part of this genome's gene assignments is listed here.

[Genes]
BVC93_03750: DNA-directed RNA polymerase subunit alpha [K03040; EC 2.7.7.6]

This pathway is RNA polymerase - Mycobacterium sp. MS1601.
KEGG pathway myw03020
Class: Genetic Information Processing > Transcription
